Biosynthesis of siderophore group nonribosomal peptides in Synechocystis sp. PCC 6803 substr. PCC-P
Subsystem of Path2Models BMID000000142647, a genome-scale metabolic model of Synechocystis sp. PCC 6803 substr. PCC-P. It holds 1 reaction and 2 genes.
The model assigns no subsystems; reactions are grouped by the KEGG pathway of their KEGG reaction, so a group may be only a fragment of its pathway. Arrows are two-way because the pipeline did not curate directions.

reaction | equation | compartment | EC | gene rule | PMID
chorismate hydroxymutase | chorismate(2-) ⇌ isochorismate(2-) | intracellular | 5.4.4.2, 5.4.99.6 | SYNPCCP_1553 or MetaCyc_GJOT_1573_MONOMER | -

Genes: SYNPCCP_1553, MetaCyc_GJOT_1573_MONOMER